2702.478 (emmamglass/bacterialvaginosis_interactions): Galactose metabolism
Organism: Gardnerella vaginalis
15 reactions and 16 genes.
The model file names no subsystems; reactions are grouped by the subsystem or pathway that their identifiers have in BiGG, VMH, KEGG or MetaCyc, so a group may be only a fragment of its pathway.
The model names genes by KEGG entries, such as con:TQ29_09885. These are probably homologs, not this organism's own genes.

1. 4-epimerase, EC 5.1.3.2
   UDP-glucose <-> UDP-galactose  (cytosol)
   Genes: con:TQ29_09885 or gvg:HMPREF0421_21174

2. UDP-D-galactopyranose furanomutase, EC 5.4.99.9
   UDP-galactose <-> UDP-D-galacto-1,4-furanose  (cytosol)
   Genes: gvg:HMPREF0421_20414 or lacy:A4V08_23345

3. UDPglucose:alpha-D-galactose-1-phosphate uridylyltransferase, EC 2.7.7.12
   UDP-glucose + D-Galactose 1-phosphate <-> UDP-galactose + Glucose-1-phosphate  (cytosol)
   Genes: gvh:HMPREF9231_0439 or gvg:HMPREF0421_21183

4. Protein-N(pai)-phosphohistidine:sugar N(pai)-phosphotransferase, EC 2.7.1.69
   beta-Lactose + Protein N-pros-phosphohistidine <-> Lactose-6-phosphate + Protein histidine  (cytosol)
   Genes: erm:EYR00_14535

5. Lactose galactohydrolase, EC 3.2.1.108
   H2O + beta-Lactose <-> beta D-Galactose + ALPHA-D-GLUCOSE  (cytosol)
   Genes: gvh:HMPREF9231_1385 or bbp:BBPR_0482 or alus:STSP2_02529

6. Sucrose Alpha-Glucohydrolase, EC 3.2.1.10, 3.2.1.20, 3.2.1.26
   Sucrose + H2O <-> D-Fructose + ALPHA-D-GLUCOSE  (cytosol)
   Genes: gwc:GWCH70_0704 or ane:AN27039_2097 or bfr:BF1397 or gvh:HMPREF9231_0082

7. Melibiose Galactohydrolase, EC 3.2.1.22
   Melibiose + H2O <-> alpha-D-Galactose + ALPHA-D-GLUCOSE  (cytosol)
   Genes: bcor:BCOR_0138

8. R06070, EC 3.2.1.-, 3.2.1.22
   Melitose + H2O <-> Sucrose + alpha-D-Galactose  (cytosol)
   Genes: bcor:BCOR_0138

9. R03634, EC 3.2.1.22
   Stachyose + H2O <-> Melitose + alpha-D-Galactose  (cytosol)
   Genes: bcor:BCOR_0138

10. Manninotriose Galactohydrolase, EC 3.2.1.22
   Manninotriose + H2O <-> Galactose + Melibiose  (cytosol)
   Genes: bcor:BCOR_0138

11. ATP:D-galactose 1-phosphotransferase, EC 2.7.1.6
   Galactose + ATP <-> D-Galactose 1-phosphate + ADP + H+  (cytosol)
   Genes: gvg:HMPREF0421_21182

12. Galactosylglycerol Galactohydrolase, EC 3.2.1.22
   Galactosylglycerol + H2O <-> Glycerol + Galactose  (cytosol)
   Genes: bcor:BCOR_0138

13. Melibiitol Galactohydrolase, EC 3.2.1.22
   Melibiitol + H2O <-> Sorbitol + Galactose  (cytosol)
   Genes: bcor:BCOR_0138

14. Epimelibiose Galactohydrolase, EC 3.2.1.22
   Epimelibiose + H2O <-> D-Mannose + Galactose  (cytosol)
   Genes: bcor:BCOR_0138

15. 3-O-Alpha-D-Galactosyl-1D-Myo-Inositol Galactohydrolase, EC 3.2.1.22
   Galactinol + H2O <-> Galactose + L-Inositol  (cytosol)
   Genes: bcor:BCOR_0138